Starch and sucrose metabolism in Bacteroidales bacterium 52 46 (metagenomic species pangenome msp_1052)
Subsystem of Gut microbiome atlas model msp_1052, a genome-scale metabolic model of Bacteroidales bacterium 52 46 (metagenomic species pangenome msp_1052). It holds 16 reactions.
The model file names no subsystems; reactions are grouped by the subsystem or pathway that their identifiers have in BiGG, VMH, KEGG or MetaCyc, so a group may be only a fragment of its pathway.

- H2O + CELB → 2 beta-D-Glucose in the cytosol. beta-D-Glucoside glucohydrolase (EC 3.2.1.21), no gene assigned.
- H2O + CELB → 2 D-Glucose in the cytosol. 1,4-beta-D-Glucan glucohydrolase (EC 3.2.1.74, 3.2.1.21), no gene assigned.
- Maltose + Amylotriose ⇌ D-Glucose + Maltotetraose in the cytosol. Amylomaltase (maltotriose) (EC 2.4.1.25), no gene assigned.
- Maltose + Maltotetraose ⇌ D-Glucose + Maltopentaose in the cytosol. Amylomaltase (maltotetraose) (EC 2.4.1.25), no gene assigned.
- Maltose + Maltopentaose ⇌ D-Glucose + Maltohexaose in the cytosol. Amylomaltase (maltopentaose) (EC 2.4.1.25), no gene assigned.
- UDPglucuronate ⇌ UDPgalacturonate in the cytosol. UDPglucuronate 4-epimerase (EC 5.1.3.6), no gene assigned.
- beta-D-Glucose 1-phosphate ⇌ beta-D-Glucose 6-phosphate in the cytosol. beta-D-Glucose 1-phosphate 1,6-phosphomutase (EC 5.4.2.6), no gene assigned.
- H2O + Starch → D-Glucose + Amylose in the cytosol. Dextrin 6-alpha-D-glucanohydrolase (EC 3.2.1.33), no gene assigned.
- Phosphate + H+ + Starch ⇌ Glucose-1-phosphate + Amylose in the cytosol. 1,4-alpha-D-Glucan:orthophosphate alpha-D-glucosyltransferase (EC 2.4.1.1), no gene assigned.
- ATP + Glucose-1-phosphate ⇌ PPi + ADPglucose in the cytosol. ATP:alpha-D-glucose-1-phosphate adenyltransferase (EC 2.7.7.27), no gene assigned.
- CTP + Glucose-1-phosphate ⇌ PPi + CDP-glucose in the cytosol. CTP:D-glucose-1-phosphate cytidylyltransferase (EC 2.7.7.33), no gene assigned.
- H2O + Cyclomaltodextrin → Maltodextrin in the cytosol. Cyclomaltodextrin dextrin-hydrolase (decyclizing) (EC 3.2.1.54), no gene assigned.
- H2O + D-Glucoside → D-Glucose + ROH in the cytosol. D-Glucoside glucohydrolase (EC 3.2.1.21), no gene assigned.
- Starch → 4 D-Glucose + Maltose in the cytosol. 1,4-alpha-D-Glucan maltohydrolase (EC 3.2.1.2), no gene assigned.
- H2O + Maltose → 2 D-Glucose in the cytosol. alpha-D-Glucoside glucohydrolase (EC 3.2.1.20), no gene assigned.
- H+ + Maltose + Protein N-pros-phosphohistidine → maltose-6-phosphate + Protein histidine in the cytosol. Protein-N(pai)-phosphohistidine:sugar N(pai)-phosphotransferase (EC 2.7.1.69), no gene assigned.